bacIII-FNE-F8_SEED_model (celawson87/reverseEcology): Glycine, serine and threonine metabolism
Organism: an organism or community that the file does not name
21 reactions and 27 genes.
The model file names no subsystems; reactions are grouped by the subsystem or pathway that their identifiers have in BiGG, VMH, KEGG or MetaCyc, so a group may be only a fragment of its pathway.

1. L-Homoserine:NADP+ oxidoreductase, EC 1.1.1.3
   NADP + L-Homoserine <=> H+ + L-Aspartate4-semialdehyde + NADPH  (cytosol_0)
   Genes: bacIII-FNE-F8_CDS_7243

2. L-Homoserine:NAD+ oxidoreductase, EC 1.1.1.3
   NAD + L-Homoserine <=> H+ + L-Aspartate4-semialdehyde + NADH  (cytosol_0)
   Genes: bacIII-FNE-F8_CDS_7243

3. O-Phospho-L-homoserine phospho-lyase (adding water), EC 4.2.99.2
   H2O + O-Phospho-L-homoserine => L-Threonine + H+ + Phosphate  (cytosol_0)
   Genes: bacIII-FNE-F8_CDS_8952

4. L-Threonine acetaldehyde-lyase, EC 4.1.2.5
   L-Threonine <=> Acetaldehyde + Glycine  (cytosol_0)
   Genes: bacIII-FNE-F8_CDS_7463

5. glycine:lipoylprotein oxidoreductase (decarboxylating and, EC 1.4.4.2
   H+ + Lipoylprotein + Glycine => CO2 + S-Aminomethyldihydrolipoylprotein  (cytosol_0)
   Genes: bacIII-FNE-F8_CDS_8308

6. S-aminomethyldihydrolipoylprotein:(6S)-tetrahydrofolate, EC 2.1.2.10
   Tetrahydrofolate + S-Aminomethyldihydrolipoylprotein => NH3 + 5-10-Methylenetetrahydrofolate + Dihydrolipolprotein  (cytosol_0)
   Genes: bacIII-FNE-F8_CDS_8809 and bacIII-FNE-F8_CDS_8855

7. 5,10-Methylenetetrahydrofolate:glycine hydroxymethyltransferase, EC 2.1.2.1
   H2O + 5-10-Methylenetetrahydrofolate + Glycine <=> Tetrahydrofolate + L-Serine  (cytosol_0)
   Genes: bacIII-FNE-F8_CDS_5809

8. L-Serine hydro-lyase (adding indoleglycerol-phosphate), EC 4.2.1.20
   Indoleglycerol phosphate + L-Serine => L-Tryptophan + Glyceraldehyde3-phosphate + H2O  (cytosol_0)
   Genes: bacIII-FNE-F8_CDS_9692 and bacIII-FNE-F8_CDS_9691

9. L-serine ammonia-lyase, EC 4.3.1.17
   L-Serine => Pyruvate + NH3  (cytosol_0)
   Genes: bacIII-FNE-F8_CDS_7235 and bacIII-FNE-F8_CDS_9273

10. dihydrolipoylprotein:NAD+ oxidoreductase, EC 1.8.1.4
   NAD + Dihydrolipolprotein <=> H+ + NADH + Lipoylprotein  (cytosol_0)
   Genes: (bacIII-FNE-F8_CDS_9718 or bacIII-FNE-F8_CDS_7251) or (bacIII-FNE-F8_CDS_8809 and unknown genes or (bacIII-FNE-F8_CDS_8809 and bacIII-FNE-F8_CDS_8308)

11. Succinyl-CoA:glycine C-succinyl-transferase(decarboxylating), EC 2.3.1.29
   Glycine + Acetyl-CoA <=> L-2-Amino-acetoacetate + CoA  (cytosol_0)
   Genes: bacIII-FNE-F8_CDS_6563 or bacIII-FNE-F8_CDS_6871 or bacIII-FNE-F8_CDS_5598

12. L-Threonine:NAD+ oxidoreductase, EC 1.1.1.103
   L-Threonine + NAD <=> L-2-Amino-acetoacetate + H+ + NADH  (cytosol_0)
   Genes: bacIII-FNE-F8_CDS_5597

13. D-serine ammonia-lyase, EC 4.3.1.18
   D-Serine => Pyruvate + NH3  (cytosol_0)
   Genes: bacIII-FNE-F8_CDS_5804

14. L-Cystathionine Lysteine-lyase (deaminating), EC 4.4.1.1
   H2O + Cystathionine => L-Cysteine + NH3 + 2-Oxobutyrate  (cytosol_0)
   Genes: bacIII-FNE-F8_CDS_8616 or bacIII-FNE-F8_CDS_6974

15. 3-Phosphoserine:2-oxoglutarate aminotransferase, EC 2.6.1.52
   phosphoserine + 2-Oxoglutarate <=> 3-Phosphonooxypyruvate + L-Glutamate  (cytosol_0)
   Genes: bacIII-FNE-F8_CDS_9840

16. 3-Phospho-D-glycerate:NAD+ 2-oxidoreductase, EC 1.1.1.95
   NAD + 3-Phosphoglycerate <=> H+ + NADH + 3-Phosphonooxypyruvate  (cytosol_0)
   Genes: bacIII-FNE-F8_CDS_8380

17. ATP:L-aspartate 4-phosphotransferase, EC 2.7.2.4
   H+ + ATP + L-Aspartate <=> 4-Phospho-L-aspartate + ADP  (cytosol_0)
   Genes: bacIII-FNE-F8_CDS_9289 or bacIII-FNE-F8_CDS_7173

18. L-Aspartate-4-semialdehyde:NADP+ oxidoreductase (phosphorylating), EC 1.2.1.11
   4-Phospho-L-aspartate + NADPH => NADP + L-Aspartate4-semialdehyde + Phosphate  (cytosol_0)
   Genes: bacIII-FNE-F8_CDS_5676

19. ATP:(R)-glycerate 3-phosphotransferase, EC 2.7.1.31
   ATP + Glycerate <=> 3-Phosphoglycerate + ADP  (cytosol_0)
   Genes: bacIII-FNE-F8_CDS_6382

20. L-O-Phosphoserine phosphohydrolase, EC 3.1.3.3
   phosphoserine + H2O => H+ + Phosphate + L-Serine  (cytosol_0)
   Genes: bacIII-FNE-F8_CDS_8380

21. choline dehydrogenase, EC 1.1.1.1
   NAD + Choline <=> H+ + NADH + Betaine aldehyde  (cytosol_0)
   Genes: bacIII-FNE-F8_CDS_5365